One subsystem of Lactobacillus johnsonii N6.2 (Tjmoutinho/Lactobacillus), a genome-scale metabolic model of Lactobacillus johnsonii N6.2: 3 reactions and 3 genes.
The model file names no subsystems; reactions are grouped by the subsystem or pathway that their identifiers have in BiGG, VMH, KEGG or MetaCyc, so a group may be only a fragment of its pathway.

- H2O + Cys-Gly ⇌ Glycine + L-Cysteine in the cytosol. L-cysteinylglycine dipeptidase (EC 3.4.11.1, 3.4.11.2, 3.4.11.23), encoded by 1408186_._3_._peg_._631 or 1408186_._3_._peg_._690.
- L-Glutamate + Cys-Gly → H2O + GSH in the cytosol. glutathione gamma-glutamylaminopeptidase (EC 2.3.2.2, 3.4.19.13), no gene assigned.
- 2 GSH + H2S2O3 ⇌ H+ + Sulfite + Oxidized glutathione + H2S in the cytosol. Thiosulfate:thiol sulfurtransferase (EC 2.8.1.3), encoded by 1408186_._3_._peg_._1147.

Genes: 1408186_._3_._peg_._631, 1408186_._3_._peg_._690, 1408186_._3_._peg_._1147

Subsystem: Glutathione metabolism